One subsystem of Genome-scale model of Yarrowia lipolytica W29 (yhong075-sketch/iyali26_gem), a genome-scale metabolic model of Yarrowia lipolytica: 105 reactions and 16 genes.

1. IPS phospholipase C
   H2O + mannosylinositol phosphorylceramide A (C24) → ceramide-1-(C24) + mannose-1D-myo-inositol 1-phosphate  (endoplasmic reticulum)
   Genes: YALI1_D23128g

2. ceramide-1 hydroxylase (24C)
   H+_p+1 + NADPH + ceramide-1-(C24) + oxygen → NADP(+)_C21H28N7O17P3 + ceramide-2-(C24) + H2O  (endoplasmic reticulum)
   Genes: YALI1_E20626g

3. ceramide-3 synthase (24C), EC 1.-.-.-
   H+_p+1 + NADPH + oxygen + ceramide-2-(C24) → NADP(+)_C21H28N7O17P3 + H2O + ceramide-3-(C24)  (endoplasmic reticulum)
   Genes: YALI1_F17082g

4. ceramide-4 synthase (24C), EC 1.-.-.-
   H+_p+1 + NADPH + oxygen + ceramide-3-(C24) → NADP(+)_C21H28N7O17P3 + H2O + ceramide-4-(C24)  (endoplasmic reticulum)
   Genes: YALI1_F17082g

5. dihydroceramidase
   ceramide-2-(C24) + H2O → phytosphingosine + lignoceric acid  (endoplasmic reticulum)
   Genes: YALI1_D25664g

6. ceramide-2 synthase (24C)
   tetracosanoyl-CoA + phytosphingosine → coenzyme A + ceramide-2-(C24)  (endoplasmic reticulum)
   Genes: YALI1_F09542g

7. ceramide-2 synthase (26C), EC 2.3.1.24
   hexacosanoyl-CoA + phytosphingosine → coenzyme A + ceramide-2-(C26)  (endoplasmic reticulum)
   Genes: YALI1_F09542g

8. ceramide-3 synthase (26C), EC 1.-.-.-
   H+_p+1 + NADPH + oxygen + ceramide-2-(C26) → NADP(+)_C21H28N7O17P3 + H2O + ceramide-3-(C26)  (endoplasmic reticulum)
   Genes: YALI1_F17082g

9. ceramide-4 synthase (26C), EC 1.-.-.-
   H+_p+1 + NADPH + oxygen + ceramide-3-(C26) → NADP(+)_C21H28N7O17P3 + H2O + ceramide-4-(C26)  (endoplasmic reticulum)
   Genes: YALI1_F17082g

10. dihydroceramidase
   ceramide-2-(C26) + H2O → phytosphingosine + cerotic acid  (endoplasmic reticulum)
   Genes: YALI1_D25664g

11. phytoceramidase, EC 3.5.1.23
   phytosphingosine + lignoceric acid → ceramide-2-(C24) + H2O  (endoplasmic reticulum)
   Genes: YALI1_D25664g

12. phytoceramidase, EC 3.5.1.23
   phytosphingosine + cerotic acid → ceramide-2-(C26) + H2O  (endoplasmic reticulum)
   Genes: YALI1_D25664g

13. sphingolipid long chain base kinase (phytosphingosine), EC 2.7.1.91
   phytosphingosine + ATP → phytosphingosine 1-phosphate + ADP  (endoplasmic reticulum)
   Genes: YALI1_B14826g

14. Phytosphingosine phosphate lyase, EC 4.1.2.27
   phytosphingosine 1-phosphate → 2-hydroxyhexadecanal + O-phosphoethanolamine + H+_p+1  (endoplasmic reticulum)
   Genes: COBRAProtein583

15. 3-dehydrosphinganine reductase, EC 1.1.1.102
   3-ketosphinganine + H+_p+1 + NADPH → NADP(+)_C21H28N7O17P3 + sphinganine  (endoplasmic reticulum)
   Genes: COBRAProtein42

16. ceramide-1 synthase (24C)
   sphinganine + tetracosanoyl-CoA → coenzyme A + ceramide-1-(C24) + H+_p+1  (endoplasmic reticulum)
   Genes: YALI1_F09542g

17. ceramide-1 hydroxylase (24C), EC 1.-.-.-
   H+_p+1 + NADPH + ceramide-1-(C24) + oxygen → NADP(+)_C21H28N7O17P3 + H2O + ceramide-2'-(C24)  (endoplasmic reticulum)
   Genes: YALI1_F17082g

18. ceramide-1 hydroxylase (26C)
   H+_p+1 + NADPH + oxygen + ceramide-1-(C26) → NADP(+)_C21H28N7O17P3 + H2O + ceramide-2-(C26)  (endoplasmic reticulum)
   Genes: YALI1_E20626g

19. ceramide-1 hydroxylase (26C), EC 1.-.-.-
   H+_p+1 + NADPH + oxygen + ceramide-1-(C26) → NADP(+)_C21H28N7O17P3 + H2O + ceramide-2'-(C26)  (endoplasmic reticulum)
   Genes: YALI1_F17082g

20. dihydroceramidase
   sphinganine + lignoceric acid ⇌ ceramide-1-(C24) + H2O + H+_p+1  (endoplasmic reticulum)
   Genes: YALI1_D25664g

21. dihydroceramidase
   sphinganine + cerotic acid ⇌ ceramide-1-(C26) + H2O + H+_p+1  (endoplasmic reticulum)
   Genes: YALI1_D25664g

22. serine palmitotransferase, EC 2.3.1.50
   palmitoyl-CoA + L-serine + H+_p+1 → 3-ketosphinganine + coenzyme A + carbon dioxide  (endoplasmic reticulum)
   Genes: YALI1_C04265g and YALI1_F20637g

23. sphingoid base-phosphate phosphatase (sphinganine 1-phosphatase), EC 3.1.3.4, 3.1.3.-
   H2O + sphinganine 1-phosphate + H+_p+1 → sphinganine + phosphate  (endoplasmic reticulum)
   Genes: YALI1_E25290g or YALI1_C15776g

24. ceramide-1 synthase (26C), EC 2.3.1.24
   sphinganine + hexacosanoyl-CoA → coenzyme A + ceramide-1-(C26) + H+_p+1  (endoplasmic reticulum)
   Genes: YALI1_F09542g

25. dihydroceramide, NADPH: oxygen oxidoreductase
   H+_p+1 + NADPH + oxygen + Dihydroceramide → NADP(+)_C21H28N7O17P3 + H2O + Phytoceramide  (endoplasmic reticulum)
   Genes: YALI1_E20626g

26. phytosphingosine synthesis, EC 2.7.1.17, 1.14.13.169
   NADPH + sphinganine + oxygen → NADP(+)_C21H28N7O17P3 + H2O + phytosphingosine  (endoplasmic reticulum)
   Genes: YALI1_E20626g

27. sphingolipid long chain base kinase (sphinganine), EC 2.7.1.91
   sphinganine + ATP → sphinganine 1-phosphate + ADP + H+_p+1  (endoplasmic reticulum)
   Genes: YALI1_B14826g

28. sphinganine phosphate lyase, EC 4.1.2.27
   sphinganine 1-phosphate → O-phosphoethanolamine + hexadecanal + H+_p+1  (endoplasmic reticulum)
   Genes: COBRAProtein583

29. acyl-CoA:sphingosine N-acyltransferase, EC 2.3.1.24, 2.3.1.297, 2.3.1.291, 2.3.1.298
   ceramide-1-(C24) + Acyl-coA → coenzyme A + Dihydroceramide  (endoplasmic reticulum)
   Genes: YALI1_F09542g or YALI1_D05038g

30. sphingoid base-phosphate phosphatase (phytosphingosine 1-phosphate), EC 3.1.3.4, 3.1.3.-
   H2O + phytosphingosine 1-phosphate → phytosphingosine + phosphate  (endoplasmic reticulum)
   Genes: YALI1_E25290g

31. IPS phospholipase C
   H2O + mannosylinositol phosphorylceramide A (C26) → ceramide-1-(C26) + mannose-1D-myo-inositol 1-phosphate  (endoplasmic reticulum)
   Genes: YALI1_D23128g

32. IPS phospholipase C
   H2O + mannosylinositol phosphorylceramide B' (C24) → ceramide-2'-(C24) + mannose-1D-myo-inositol 1-phosphate  (endoplasmic reticulum)
   Genes: YALI1_D23128g

33. IPS phospholipase C
   H2O + mannosylinositol phosphorylceramide B' (C26) → ceramide-2'-(C26) + mannose-1D-myo-inositol 1-phosphate  (endoplasmic reticulum)
   Genes: YALI1_D23128g

34. IPS phospholipase C
   H2O + mannosylinositol phosphorylceramide B (C24) → ceramide-2-(C24) + mannose-1D-myo-inositol 1-phosphate  (endoplasmic reticulum)
   Genes: YALI1_D23128g

35. IPS phospholipase C
   H2O + mannosylinositol phosphorylceramide B (C26) → ceramide-2-(C26) + mannose-1D-myo-inositol 1-phosphate  (endoplasmic reticulum)
   Genes: YALI1_D23128g

36. IPS phospholipase C
   H2O + mannosylinositol phosphorylceramide C (C24) → ceramide-3-(C24) + mannose-1D-myo-inositol 1-phosphate  (endoplasmic reticulum)
   Genes: YALI1_D23128g

37. IPS phospholipase C
   H2O + mannosylinositol phosphorylceramide C (C26) → ceramide-3-(C26) + mannose-1D-myo-inositol 1-phosphate  (endoplasmic reticulum)
   Genes: YALI1_D23128g

38. IPS phospholipase C
   H2O + mannosylinositol phosphorylceramide D (C24) → ceramide-4-(C24) + mannose-1D-myo-inositol 1-phosphate  (endoplasmic reticulum)
   Genes: YALI1_D23128g

39. IPS phospholipase C
   H2O + mannosylinositol phosphorylceramide D (C26) → ceramide-4-(C26) + mannose-1D-myo-inositol 1-phosphate  (endoplasmic reticulum)
   Genes: YALI1_D23128g

40. IPS phospholipase C
   H2O + inositol phosphomannosylinositol phosphoceramide A (C24) → ceramide-1-(C24) + mannose-(1D-myo-inositol 1-phosphate)2  (endoplasmic reticulum)
   Genes: YALI1_D23128g

41. IPS phospholipase C
   H2O + inositol phosphomannosylinositol phosphoceramide A (C26) → ceramide-1-(C26) + mannose-(1D-myo-inositol 1-phosphate)2  (endoplasmic reticulum)
   Genes: YALI1_D23128g

42. IPS phospholipase C
   H2O + inositol phosphomannosylinositol phosphoceramide B' (C24) → ceramide-2'-(C24) + mannose-(1D-myo-inositol 1-phosphate)2  (endoplasmic reticulum)
   Genes: YALI1_D23128g

43. IPS phospholipase C
   H2O + inositol phosphomannosylinositol phosphoceramide B' (C26) → ceramide-2'-(C26) + mannose-(1D-myo-inositol 1-phosphate)2  (endoplasmic reticulum)
   Genes: YALI1_D23128g

44. IPS phospholipase C
   H2O + inositol phosphomannosylinositol phosphoceramide B (C24) → ceramide-2-(C24) + mannose-(1D-myo-inositol 1-phosphate)2  (endoplasmic reticulum)
   Genes: YALI1_D23128g

45. IPS phospholipase C
   H2O + inositol phosphomannosylinositol phosphoceramide B (C26) → ceramide-2-(C26) + mannose-(1D-myo-inositol 1-phosphate)2  (endoplasmic reticulum)
   Genes: YALI1_D23128g

46. IPS phospholipase C
   H2O + inositol phosphomannosylinositol phosphoceramide C (C24) → ceramide-3-(C24) + mannose-(1D-myo-inositol 1-phosphate)2  (endoplasmic reticulum)
   Genes: YALI1_D23128g

47. IPS phospholipase C
   H2O + inositol phosphomannosylinositol phosphoceramide C (C26) → ceramide-3-(C26) + mannose-(1D-myo-inositol 1-phosphate)2  (endoplasmic reticulum)
   Genes: YALI1_D23128g

48. IPS phospholipase C
   H2O + inositol phosphomannosylinositol phosphoceramide D (C24) → ceramide-4-(C24) + mannose-(1D-myo-inositol 1-phosphate)2  (endoplasmic reticulum)
   Genes: YALI1_D23128g

49. IPS phospholipase C
   H2O + inositol phosphomannosylinositol phosphoceramide D (C26) → ceramide-4-(C26) + mannose-(1D-myo-inositol 1-phosphate)2  (endoplasmic reticulum)
   Genes: YALI1_D23128g

50. IPS phospholipase C
   H2O + inositol-P-ceramide A (C24) → 1D-myo-inositol 3-phosphate + ceramide-1-(C24)  (mitochondria)
   Genes: YALI1_D23128g

51. IPS phospholipase C
   H2O + inositol-P-ceramide A (C26) → 1D-myo-inositol 3-phosphate + ceramide-1-(C26)  (mitochondria)
   Genes: YALI1_D23128g

52. IPS phospholipase C
   H2O + inositol-P-ceramide B' (C24) → 1D-myo-inositol 3-phosphate + ceramide-2'-(C24)  (mitochondria)
   Genes: YALI1_D23128g

53. IPS phospholipase C
   H2O + inositol-P-ceramide B' (C26) → 1D-myo-inositol 3-phosphate + ceramide-2'-(C26)  (mitochondria)
   Genes: YALI1_D23128g

54. IPS phospholipase C
   H2O + inositol-P-ceramide B (C24) → 1D-myo-inositol 3-phosphate + ceramide-2-(C24)  (mitochondria)
   Genes: YALI1_D23128g

55. IPS phospholipase C
   H2O + inositol-P-ceramide B (C26) → 1D-myo-inositol 3-phosphate + ceramide-2-(C26)  (mitochondria)
   Genes: YALI1_D23128g

56. IPS phospholipase C
   H2O + inositol-P-ceramide C (C24) → 1D-myo-inositol 3-phosphate + ceramide-3-(C24)  (mitochondria)
   Genes: YALI1_D23128g

57. IPS phospholipase C
   H2O + inositol-P-ceramide C (C26) → 1D-myo-inositol 3-phosphate + ceramide-3-(C26)  (mitochondria)
   Genes: YALI1_D23128g

58. IPS phospholipase C
   H2O + inositol-P-ceramide D (C24) → 1D-myo-inositol 3-phosphate + ceramide-4-(C24)  (mitochondria)
   Genes: YALI1_D23128g

59. IPS phospholipase C
   H2O + inositol-P-ceramide D (C26) → 1D-myo-inositol 3-phosphate + ceramide-4-(C26)  (mitochondria)
   Genes: YALI1_D23128g

60. IPS phospholipase C
   H2O + mannosylinositol phosphorylceramide A (C24) → ceramide-1-(C24) + mannose-1D-myo-inositol 1-phosphate  (mitochondria)
   Genes: YALI1_D23128g

61. IPS phospholipase C
   H2O + mannosylinositol phosphorylceramide A (C26) → ceramide-1-(C26) + mannose-1D-myo-inositol 1-phosphate  (mitochondria)
   Genes: YALI1_D23128g

62. IPS phospholipase C
   H2O + mannosylinositol phosphorylceramide B' (C24) → ceramide-2'-(C24) + mannose-1D-myo-inositol 1-phosphate  (mitochondria)
   Genes: YALI1_D23128g

63. IPS phospholipase C
   H2O + mannosylinositol phosphorylceramide B' (C26) → ceramide-2'-(C26) + mannose-1D-myo-inositol 1-phosphate  (mitochondria)
   Genes: YALI1_D23128g

64. IPS phospholipase C
   H2O + mannosylinositol phosphorylceramide B (C24) → ceramide-2-(C24) + mannose-1D-myo-inositol 1-phosphate  (mitochondria)
   Genes: YALI1_D23128g

65. IPS phospholipase C
   H2O + mannosylinositol phosphorylceramide B (C26) → ceramide-2-(C26) + mannose-1D-myo-inositol 1-phosphate  (mitochondria)
   Genes: YALI1_D23128g

66. IPS phospholipase C
   H2O + mannosylinositol phosphorylceramide C (C24) → ceramide-3-(C24) + mannose-1D-myo-inositol 1-phosphate  (mitochondria)
   Genes: YALI1_D23128g

67. IPS phospholipase C
   H2O + mannosylinositol phosphorylceramide C (C26) → ceramide-3-(C26) + mannose-1D-myo-inositol 1-phosphate  (mitochondria)
   Genes: YALI1_D23128g

68. IPS phospholipase C
   H2O + mannosylinositol phosphorylceramide D (C24) → ceramide-4-(C24) + mannose-1D-myo-inositol 1-phosphate  (mitochondria)
   Genes: YALI1_D23128g

69. IPS phospholipase C
   H2O + mannosylinositol phosphorylceramide D (C26) → ceramide-4-(C26) + mannose-1D-myo-inositol 1-phosphate  (mitochondria)
   Genes: YALI1_D23128g

70. IPS phospholipase C
   H2O + inositol phosphomannosylinositol phosphoceramide A (C24) → ceramide-1-(C24) + mannose-(1D-myo-inositol 1-phosphate)2  (mitochondria)
   Genes: YALI1_D23128g

71. IPS phospholipase C
   H2O + inositol phosphomannosylinositol phosphoceramide A (C26) → ceramide-1-(C26) + mannose-(1D-myo-inositol 1-phosphate)2  (mitochondria)
   Genes: YALI1_D23128g

72. IPS phospholipase C
   H2O + inositol phosphomannosylinositol phosphoceramide B' (C24) → ceramide-2'-(C24) + mannose-(1D-myo-inositol 1-phosphate)2  (mitochondria)
   Genes: YALI1_D23128g

73. IPS phospholipase C
   H2O + inositol phosphomannosylinositol phosphoceramide B' (C26) → ceramide-2'-(C26) + mannose-(1D-myo-inositol 1-phosphate)2  (mitochondria)
   Genes: YALI1_D23128g

74. IPS phospholipase C
   H2O + inositol phosphomannosylinositol phosphoceramide B (C24) → ceramide-2-(C24) + mannose-(1D-myo-inositol 1-phosphate)2  (mitochondria)
   Genes: YALI1_D23128g

75. IPS phospholipase C
   H2O + inositol phosphomannosylinositol phosphoceramide B (C26) → ceramide-2-(C26) + mannose-(1D-myo-inositol 1-phosphate)2  (mitochondria)
   Genes: YALI1_D23128g

76. IPS phospholipase C
   H2O + inositol phosphomannosylinositol phosphoceramide C (C24) → ceramide-3-(C24) + mannose-(1D-myo-inositol 1-phosphate)2  (mitochondria)
   Genes: YALI1_D23128g

77. IPS phospholipase C
   H2O + inositol phosphomannosylinositol phosphoceramide C (C26) → ceramide-3-(C26) + mannose-(1D-myo-inositol 1-phosphate)2  (mitochondria)
   Genes: YALI1_D23128g

78. IPS phospholipase C
   H2O + inositol phosphomannosylinositol phosphoceramide D (C24) → ceramide-4-(C24) + mannose-(1D-myo-inositol 1-phosphate)2  (mitochondria)
   Genes: YALI1_D23128g

79. IPS phospholipase C
   H2O + inositol phosphomannosylinositol phosphoceramide D (C26) → ceramide-4-(C26) + mannose-(1D-myo-inositol 1-phosphate)2  (mitochondria)
   Genes: YALI1_D23128g

80. IPS phospholipase C
   H2O + inositol-P-ceramide A (C24) → ceramide-1-(C24) + 1D-myo-inositol 1-phosphate + 2 H+_p+1  (endoplasmic reticulum)
   Genes: YALI1_D23128g

81. IPS phospholipase C
   H2O + inositol-P-ceramide A (C26) → ceramide-1-(C26) + 1D-myo-inositol 1-phosphate + 2 H+_p+1  (endoplasmic reticulum)
   Genes: YALI1_D23128g

82. IPS phospholipase C
   H2O + inositol-P-ceramide B' (C24) → ceramide-2'-(C24) + 1D-myo-inositol 1-phosphate + 2 H+_p+1  (endoplasmic reticulum)
   Genes: YALI1_D23128g

83. IPS phospholipase C
   H2O + inositol-P-ceramide B' (C26) → ceramide-2'-(C26) + 1D-myo-inositol 1-phosphate + 2 H+_p+1  (endoplasmic reticulum)
   Genes: YALI1_D23128g

84. IPS phospholipase C
   H2O + inositol-P-ceramide B (C24) → ceramide-2-(C24) + 1D-myo-inositol 1-phosphate + 2 H+_p+1  (endoplasmic reticulum)
   Genes: YALI1_D23128g

85. IPS phospholipase C
   H2O + inositol-P-ceramide B (C26) → ceramide-2-(C26) + 1D-myo-inositol 1-phosphate + 2 H+_p+1  (endoplasmic reticulum)
   Genes: YALI1_D23128g

86. IPS phospholipase C
   H2O + inositol-P-ceramide C (C24) → ceramide-3-(C24) + 1D-myo-inositol 1-phosphate + 2 H+_p+1  (endoplasmic reticulum)
   Genes: YALI1_D23128g

87. IPS phospholipase C
   H2O + inositol-P-ceramide C (C26) → ceramide-3-(C26) + 1D-myo-inositol 1-phosphate + 2 H+_p+1  (endoplasmic reticulum)
   Genes: YALI1_D23128g

88. IPS phospholipase C
   H2O + inositol-P-ceramide D (C24) → ceramide-4-(C24) + 1D-myo-inositol 1-phosphate + 2 H+_p+1  (endoplasmic reticulum)
   Genes: YALI1_D23128g

89. IPS phospholipase C
   H2O + inositol-P-ceramide D (C26) → ceramide-4-(C26) + 1D-myo-inositol 1-phosphate + 2 H+_p+1  (endoplasmic reticulum)
   Genes: YALI1_D23128g

90. Ceramide-1 synthase (26C)
   hexacosanoyl-CoA + Sphinganine → H+_p+1 + coenzyme A + Ceramide-1 (Sphinganine:n-C26:0)  (cytoplasm)
   Genes: YALI1_F09542g or YALI1_D05038g

91. Inositol phosphorylceramide synthase (ceramide-1, 26C), yeast-specific, EC 1.14.19.17
   0.01 1-phosphatidyl-1D-myo-inositol + Ceramide-1 (Sphinganine:n-C26:0) → 0.01 1,2-Diacyl-sn-glycerol + 0.01 Inositol phosphorylceramide, ceramide-1 (26C), yeast-specific  (cytoplasm)
   Genes: YALI1_D08000g

92. mannose-inositol phosphorylceramide synthase (ceramide-1, 26C), yeast-specific
   GDP-alpha-D-mannose + 0.01 Inositol phosphorylceramide, ceramide-1 (26C), yeast-specific → H+_p+1 + GDP + 0.01 mannosylinositol phosphorylceramide A (C26)  (cytoplasm)
   Genes: YALI1_F10633g and YALI1_F21567g

93. Ceramide-1 synthase (24C)
   tetracosanoyl-CoA + Sphinganine → H+_p+1 + coenzyme A + Ceramide-1 (Sphinganine:n-C24:0)  (cytoplasm)
   Genes: YALI1_F09542g or YALI1_D05038g

94. Inositol phosphorylceramide synthase (ceramide-1, 24C), yeast-specific, EC 1.14.19.17
   0.01 1-phosphatidyl-1D-myo-inositol + Ceramide-1 (Sphinganine:n-C24:0) → 0.01 1,2-Diacyl-sn-glycerol + 0.01 Inositol phosphorylceramide, ceramide-1 (24C), yeast-specific  (cytoplasm)
   Genes: YALI1_D08000g

95. mannose-inositiol phophorylceramide synthase (ceramide-1, 24C), yeast-specific
   GDP-alpha-D-mannose + 0.01 Inositol phosphorylceramide, ceramide-1 (24C), yeast-specific → H+_p+1 + GDP + 0.01 mannosylinositol phosphorylceramide A (C24)  (cytoplasm)
   Genes: YALI1_F10633g and YALI1_F21567g

96. Ceramide-2 synthase (24C)
   tetracosanoyl-CoA + Phytosphingosine → H+_p+1 + coenzyme A + Ceramide-2 (Phytosphingosine:n-C24:0)  (cytoplasm)
   Genes: YALI1_F09542g or YALI1_D05038g

97. Inositol phosphorylceramide synthase (ceramide-2, 24C), yeast-specific, EC 1.14.19.17
   0.01 1-phosphatidyl-1D-myo-inositol + Ceramide-2 (Phytosphingosine:n-C24:0) → 0.01 1,2-Diacyl-sn-glycerol + 0.01 Inositol phosphorylceramide, ceramide-2 (24C), yeast-specific  (cytoplasm)
   Genes: YALI1_D08000g

98. mannose-inositol phosphorylceramide synthase (ceramide-2, 24C), yeast-specific
   GDP-alpha-D-mannose + 0.01 Inositol phosphorylceramide, ceramide-2 (24C), yeast-specific → H+_p+1 + GDP + 0.01 mannosylinositol phosphorylceramide B (C24)  (cytoplasm)
   Genes: YALI1_F10633g and YALI1_F21567g

99. Ceramide-2 synthase (26C)
   hexacosanoyl-CoA + Phytosphingosine → H+_p+1 + coenzyme A + Ceramide-2 (Phytosphingosine:n-C26:0)  (cytoplasm)
   Genes: YALI1_F09542g or YALI1_D05038g

100. Inositol phosphoryceramide synthase (ceramide-2, 26C), yeast-specific, EC 1.14.19.17
   0.01 1-phosphatidyl-1D-myo-inositol + Ceramide-2 (Phytosphingosine:n-C26:0) → 0.01 1,2-Diacyl-sn-glycerol + 0.01 Inositol phosphorylceramide, ceramide-2 (26C), yeast-specific  (cytoplasm)
   Genes: YALI1_D08000g

101. mannose-inositol phosphorylceramide synthase (ceramide-2, 26C), yeast-specific
   GDP-alpha-D-mannose + 0.01 Inositol phosphorylceramide, ceramide-2 (26C), yeast-specific → H+_p+1 + GDP + 0.01 mannosylinositol phosphorylceramide B (C26)  (cytoplasm)
   Genes: YALI1_F10633g and YALI1_F21567g

102. Inositol phosphorylceramide synthase (ceramide-3, 24C), yeast-specific, EC 1.14.19.17
   0.01 1-phosphatidyl-1D-myo-inositol + Ceramide-3 (Phytosphingosine:n-C24:0OH) → 0.01 1,2-Diacyl-sn-glycerol + 0.01 Inositol phosphorylceramide, ceramide-3 (24C), yeast-specific  (cytoplasm)
   Genes: YALI1_D08000g

103. mannose-inositol phosphorylceramide synthase (ceramide-3, 24C), yeast-specific
   GDP-alpha-D-mannose + 0.01 Inositol phosphorylceramide, ceramide-3 (24C), yeast-specific → H+_p+1 + GDP + 0.01 mannosylinositol phosphorylceramide C (C24)  (cytoplasm)
   Genes: YALI1_F10633g and YALI1_F21567g

104. Inositol phosphorylceramide synthase (ceramide-3, 26C), yeast-specific, EC 1.14.19.17
   0.01 1-phosphatidyl-1D-myo-inositol + Ceramide-3 (Phytosphingosine:n-C26:0OH) → 0.01 1,2-Diacyl-sn-glycerol + 0.01 Inositol phosphorylceramide, ceramide-3 (26C), yeast-specific  (cytoplasm)
   Genes: YALI1_D08000g

105. mannose-inositol phosphorylceramide synthase (ceramide-3, 26C), yeast-specific
   GDP-alpha-D-mannose + 0.01 Inositol phosphorylceramide, ceramide-3 (26C), yeast-specific → H+_p+1 + GDP + 0.01 mannosylinositol phosphorylceramide C (C26)  (cytoplasm)
   Genes: YALI1_F10633g and YALI1_F21567g

Subsystem: Sphingolipid metabolism